One subsystem of 585529.3 (emmamglass/ProbioticsAndWomensHealth), a genome-scale metabolic model of Corynebacterium genitalium ATCC 33030: 40 reactions and 46 genes.
The model file names no subsystems; reactions are grouped by the subsystem or pathway that their identifiers have in BiGG, VMH, KEGG or MetaCyc, so a group may be only a fragment of its pathway.
Identifiers like ppq:PPSQR21_016370 are KEGG genes, often of other species, which seem to stand in for this genome's matching genes.

reaction | equation | compartment | EC | gene rule | PMID
Cytidine-5'-Monophosphate Phosphohydrolase | CMP + H2O => Cytidine + Phosphate | cytosol | 3.1.3.5, 3.1.3.91 | ppq:PPSQR21_016370 or bln:Blon_2163 or bll:BLJ_1449 or scya:EJ357_42125 or vim:GWK91_15975 or csan:E3227_10920 or bana:BARAN1_0251 | -
OPRT | Orotidylic acid + PPi + H+ <=> PRPP + Orotate | cytosol | 2.4.2.10 | cuv:CUREI_10060 | -
UMP diphosphorylase | Uracil + PRPP => PPi + H+ + UMP | cytosol | 2.4.2.9 | caqu:CAQU_02595 or csan:E3227_08930 | -
Rxnqt-4150 | UMP + H2O => Uridine + Phosphate | cytosol | 3.1.3.5 | ppq:PPSQR21_016370 or bln:Blon_2163 or bll:BLJ_1449 or scya:EJ357_42125 or vim:GWK91_15975 or csan:E3227_10920 or bana:BARAN1_0251 | -
Ump Kinase | ATP + H+ + UMP <=> ADP + UDP | cytosol | 2.7.4.14, 2.7.4.22, 2.7.4.4 | cgk:CGERO_06895 or cii:CIMIT_06085 | -
(S)-dihydroorotate:quinone oxidoreductase | S-Dihydroorotate + Chinone <=> Quinol + Orotate | cytosol | 1.3.5.2 | cgv:CGLAU_06480 | -
ODCase | H+ + Orotidylic acid => CO2 + UMP | cytosol | 4.1.1.23 | cii:CIMIT_06790 | -
CARBPSYN-RXN | H2O + 2 ATP + L-Glutamine + H2CO3 => 2 ADP + Phosphate + L-Glutamate + 2 H+ + Carbamoylphosphate | cytosol | 6.3.5.5 | cuv:CUREI_06570 or haxi:HAALTHF_04080n or cii:CIMIT_06795 | -
ASPCARBTRANS-RXN | L-Aspartate + Carbamoylphosphate => Phosphate + H+ + N-Carbamoyl-L-aspartate | cytosol | 2.1.3.2 | cgv:CGLAU_06855 | -
Dihydroorotase | N-Carbamoyl-L-aspartate + H+ <=> H2O + S-Dihydroorotate | cytosol | 3.5.2.3 | cgv:CGLAU_06850 | -
3-Hydroxypropionate:Nadp+ Oxidoreductase | Hydracrylic acid + NADP <=> NADPH + H+ + 3-Oxopropanoate | cytosol | 1.1.1.-, 1.1.1.298 | mdn:JT25_009595 or afo:Afer_1363 | -
P1,P4-Bis(5'-Uridyl)-Tetraphosphate Uridylohydrolase | UppppU + H2O => UTP + H+ + UMP | cytosol | 3.6.1.17 | rch:RUM_04020 or tth:TT_C1859 | -
ATP:UDP phosphotransferase | ATP + UDP <=> ADP + UTP | cytosol | 2.7.4.6 | cii:CIMIT_09290 | -
CTP aminohydrolase | H2O + CTP + H+ <=> NH3 + UTP | cytosol | 3.5.4.13 | cgv:CGLAU_11315 | -
Atp:2'-Deoxy-5-Hydroxymethylcytidine-5'-Diphosphate Phosphotransferase | 2'-Deoxy-5-hydroxymethylcytidine-5'-diphosphate + ATP <=> 2'-Deoxy-5-hydroxymethylcytidine-5'-triphosphate + ADP | cytosol | 2.7.4.6 | cii:CIMIT_09290 | -
2',3'-Cyclic UMP 3'-nucleotidohydrolase | 2',3'-Cyclic UMP + H2O <=> 3'-UMP + H+ | cytosol | 3.1.4.16 | vim:GWK91_15975 | -
3'-nucleotidase (3'-UMP) | H2O + 3'-UMP => Phosphate + Uridine | cytosol | 3.1.3.6 | vim:GWK91_15975 | -
2',3'-Cyclic CMP 3'-nucleotidohydrolase | 2',3'-Cyclic CMP + H2O <=> 3'-CMP + H+ | cytosol | 3.1.4.16 | vim:GWK91_15975 | -
3'-nucleotidase (3'-cMP) | H2O + 3'-CMP => Phosphate + Cytidine | cytosol | 3.1.3.6 | vim:GWK91_15975 | -
Cytidine-5'-Monophosphate Phosphoribohydrolase | H2O + CMP <=> Cytosine + alpha-D-Ribose 5-phosphate | cytosol | 3.2.2.10 | slac:SKTS_15130 | -
Cytidylate Kinase | ATP + CMP + H+ <=> ADP + CDP | cytosol | 2.7.4.14, 2.7.4.25 | cii:CIMIT_06085 | -
ATP:CDP phosphotransferase | ATP + CDP <=> ADP + CTP | cytosol | 2.7.4.6 | cii:CIMIT_09290 | -
2'-Deoxycytidine diphosphate:oxidized-thioredoxin 2'-oxidoreductase | CDP + trdrd <=> H2O + dCDP + trdox | cytosol | 1.17.4.1 | cii:CIMIT_09660 or bfr:BF2693 or cgv:CGLAU_10210 or pzi:CWO85_01355 | -
dCDP nucleotidohydrolase | dCDP + H2O => Phosphate + 2 H+ + dCMP | cytosol | 3.6.1.12, 3.6.1.6 | mfol:DXT68_01060 | -
5'-Nucleotidase (Dcmp) | dCMP + H2O => Deoxycytidine + Phosphate | cytosol | 3.1.3.-, 3.1.3.5 | ppq:PPSQR21_016370 or bln:Blon_2163 or bll:BLJ_1449 or scya:EJ357_42125 or vim:GWK91_15975 or csan:E3227_10920 or bana:BARAN1_0251 | -
Cytidylate Kinase | ATP + H+ + dCMP <=> ADP + dCDP | cytosol | 2.7.4.14, 2.7.4.25 | cii:CIMIT_06085 | -
Dcdp Phosphotransferase | ATP + dCDP <=> ADP + dCTP | cytosol | 2.7.4.6 | cii:CIMIT_09290 | -
dCTP nucleotidohydrolase | dCTP + H2O => PPi + 2 H+ + dCMP | cytosol | 3.6.1.12, 3.6.1.65, 3.6.1.9 | mfol:DXT68_01060 | -
Dctp Deaminase | H2O + H+ + dCTP <=> NH3 + dUTP | cytosol | 3.5.4.13 | cgv:CGLAU_11315 | -
Dutp Pyrophosphatase | dUTP + H2O => PPi + 2 H+ + dUMP | cytosol | 3.6.1.19, 3.6.1.23 | cted:CTEST_07615 or cst:CLOST_0588 or cgv:CGLAU_10130 or csp:WM42_0469 | -
5'-Nucleotidase (Dump) | dUMP + H2O => Deoxyuridine + Phosphate | cytosol | 3.1.3.5 | ppq:PPSQR21_016370 or bln:Blon_2163 or bll:BLJ_1449 or scya:EJ357_42125 or vim:GWK91_15975 or csan:E3227_10920 or bana:BARAN1_0251 | -
5,10-Methylenetetrahydrofolate,Nadph:Dump C-Methyltransferase | FADH2 + 5-10-Methylenetetrahydrofolate + dUMP <=> FAD + Tetrahydrofolate + dTMP | cytosol | 2.1.1.148 | cii:CIMIT_07480 | -
5'-nucleotidase (dTMP) | dTMP + H2O => Thymidine + Phosphate | cytosol | 3.1.3.35, 3.1.3.5 | ppq:PPSQR21_016370 or bln:Blon_2163 or bll:BLJ_1449 or scya:EJ357_42125 or vim:GWK91_15975 or csan:E3227_10920 or bana:BARAN1_0251 | -
Thymidylate Kinase | ATP + H+ + dTMP <=> dTDP + ADP | cytosol | 2.7.4.12, 2.7.4.13, 2.7.4.9 | cuv:CUREI_02430 or csan:E3227_01505 | -
Dtdp Phosphotransferase | ATP + dTDP <=> TTP + ADP | cytosol | 2.7.4.6 | cii:CIMIT_09290 | -
ATP:dUMP phosphotransferase | ATP + H+ + dUMP <=> dUDP + ADP | cytosol | 2.7.4.4, 2.7.4.9 | cuv:CUREI_02430 or csan:E3227_01505 | -
Dudp Phosphotransferase | ATP + dUDP <=> ADP + dUTP | cytosol | 2.7.4.6 | cii:CIMIT_09290 | -
2'-Deoxyuridine 5'-diphosphate:oxidized-thioredoxin | UDP + trdrd <=> H2O + dUDP + trdox | cytosol | 1.17.4.1 | cii:CIMIT_09660 or bfr:BF2693 or cgv:CGLAU_10210 or pzi:CWO85_01355 | -
Thioredoxin Reductase (Nadph) | NADPH + H+ + trdox <=> NADP + trdrd | cytosol | 1.6.4.5, 1.8.1.9 | rop:ROP_71870 or als:DJ013_04245 or nad:NCTC11293_04798 or mnv:MNVI_37660 or csan:E3227_04095 or kra:Krad_0508 or psim:KR76_26690 | -
5,10-Methylenetetrahydrofolate:dUMP C-methyltransferase | 5-10-Methylenetetrahydrofolate + dUMP => Dihydrofolate + dTMP | cytosol | 2.1.1.45 | cee:CENDO_03560 | -

Genes: ppq:PPSQR21_016370, bln:Blon_2163, bll:BLJ_1449, scya:EJ357_42125, vim:GWK91_15975, csan:E3227_10920, bana:BARAN1_0251, cuv:CUREI_10060, cii:CIMIT_06790, cii:CIMIT_07480, rop:ROP_71870, als:DJ013_04245, nad:NCTC11293_04798, mnv:MNVI_37660, csan:E3227_04095, kra:Krad_0508, psim:KR76_26690, cgv:CGLAU_06480, cted:CTEST_07615, cst:CLOST_0588, cgv:CGLAU_10130, csp:WM42_0469, cuv:CUREI_02430, csan:E3227_01505, cgk:CGERO_06895, cii:CIMIT_06085, cee:CENDO_03560, cuv:CUREI_06570, haxi:HAALTHF_04080n, cii:CIMIT_06795, mdn:JT25_009595, afo:Afer_1363, mfol:DXT68_01060, rch:RUM_04020, tth:TT_C1859, cii:CIMIT_09290, cii:CIMIT_09660, bfr:BF2693, cgv:CGLAU_10210, pzi:CWO85_01355, cgv:CGLAU_06850, cgv:CGLAU_06855, slac:SKTS_15130, cgv:CGLAU_11315, caqu:CAQU_02595, csan:E3227_08930

Subsystem: Pyrimidine metabolism